One subsystem of SRR9220620.asm1 (Gibbons-Lab/2021_microbiome_course_data), a genome-scale metabolic model of an organism or community that the file does not name: 7 reactions and 10 genes.
The model file names no subsystems; reactions are grouped by the subsystem or pathway that their identifiers have in BiGG, VMH, KEGG or MetaCyc, so a group may be only a fragment of its pathway.

- Calcium [cytosol] + Sodium [extracellular space] <-> Calcium [extracellular space] + Sodium [cytosol]. CAt6, encoded by k141_83_72. Rhea 29255, 29256; MetaNetX MNXR96460.
- 2-Dehydro-3-deoxy-D-gluconate [extracellular space] + H+ [extracellular space] -> 2-Dehydro-3-deoxy-D-gluconate [cytosol] + H+ [cytosol]. 2-dehydro-3-deoxy-D-gluconate transport via proton symport, reversible, encoded by k141_157_29. Rhea 29943, 29944; MetaNetX MNXR138207.
- H+ [extracellular space] + Sodium [extracellular space] -> H+ [cytosol] + Sodium [cytosol]. NAt6, encoded by k141_42_18 or k141_83_16.
- H+ [extracellular space] + D-Sorbitol [extracellular space] -> H+ [cytosol] + D-Sorbitol [cytosol]. D sorbitol transport in via proton symport, encoded by k141_52_62. MetaNetX MNXR104291.
- Uracil [extracellular space] + Xanthine [extracellular space] -> Uracil [cytosol] + Xanthine [cytosol]. XANt3, encoded by k141_52_7.
- L-Aspartate [extracellular space] + Sodium [extracellular space] -> L-Aspartate [cytosol] + Sodium [cytosol]. Major Facilitator(MFS) TCDB:2.A.18.6.3, encoded by k141_131_34 or k141_52_66 or k141_56_25. MetaNetX MNXR96086.
- Sodium [extracellular space] + Phosphate [extracellular space] -> Sodium [cytosol] + Phosphate [cytosol]. Major Facilitator(MFS) TCDB:2.A.1.14.6, encoded by k141_92_10. MetaNetX MNXR102849.

Subsystem: Secondary transporters